A KEGG organism pathway
Organism: Haemophilus influenzae KR494 (serotype f) (Prokaryotes > Bacteria > other Gammaproteobacteria > Haemophilus)
Genes are placed on KEGG's reference pathway by orthology. The organism may not use every step.

Reactions
L-Aspartate => L-Asparagine. ATP + L-Aspartate + Ammonia <=> AMP + Diphosphate + L-Asparagine (R00483, EC 6.3.1.1). Catalysed by aspartate--ammonia ligase: asnA (HifGL_000206).
L-Asparagine => L-Aspartate. L-Asparagine + H2O <=> L-Aspartate + Ammonia (R00485, EC 3.5.1.1). Catalysed by L-asparaginase: ansB (HifGL_000357).
Glycine <=> L-Serine. 5,10-Methylenetetrahydrofolate + Glycine + H2O <=> Tetrahydrofolate + L-Serine (R00945, EC 2.1.2.1). Catalysed by glycine hydroxymethyltransferase: glyA (HifGL_000089).

This pathway is Cyanoamino acid metabolism - Haemophilus influenzae KR494 (serotype f).
KEGG pathway hik00460
Class: Metabolism > Metabolism of other amino acids
